# Viral life cycle - HIV-1 - Limnohabitans sp. INBF002
KEGG pathway limi03250
Organism: Limnohabitans sp. INBF002 (Prokaryotes > Bacteria > Betaproteobacteria > Limnohabitans)
Projected from a reference pathway through KEGG orthologs, so not all of it need apply to this organism.
Only part of this genome's gene assignments is listed here.
Class: Genetic Information Processing > Information processing in viruses

[Genes]
- ppiA (LINBF2_16760): peptidyl-prolyl cis-trans isomerase A (cyclophilin A) [K03767; EC 5.2.1.8]
